2702.329 (emmamglass/bacterialvaginosis_interactions), a genome-scale metabolic model of Gardnerella vaginalis: subsystems with one or two reactions
The model file names no subsystems; reactions are grouped by the subsystem or pathway that their identifiers have in BiGG, VMH, KEGG or MetaCyc, so a group may be only a fragment of its pathway.
Identifiers like air:NCTC12972_01135 are KEGG genes, often of other species, which seem to stand in for this genome's matching genes.

Glycosphingolipid biosynthesis - ganglio series
- GM2 + H2O <=> N-Acetyl-beta-D-galactosamine + GM3 in the cytosol. N-Acetyl-D-galactosaminyl-(N-acetylneuraminyl)-D-galactosyl-D- glucosylceramide N-acetylhexosaminohydrolase (EC 3.2.1.52), encoded by air:NCTC12972_01135 or vig:BKP57_05100 or gdj:Gdia_1396 or acel:acsn021_26320.

Aminoacyl-tRNA biosynthesis
- Glu-tRNA(Gln) + H2O + ATP + L-Glutamine <=> ADP + Gln-tRNA(Gln) + Phosphate + L-Glutamate + H+ in the cytosol. Glu-Trna(Gln):L-Glutamine Amido-Ligase(Adp-Forming) (EC 6.3.5.7), encoded by gvg:HMPREF0421_20064 or gvg:HMPREF0421_20065 or nac:AQV86_03005 or gvh:HMPREF9231_1345.
- Asn-tRNA(Asn) + ADP + Phosphate + L-Glutamate + 2 H+ <=> Asp-tRNA(Asn) + H2O + ATP + L-Glutamine in the cytosol. Asp-tRNA(Asn):L-glutamine amido-ligase (ADP-forming) (EC 6.3.5.6), encoded by gvg:HMPREF0421_20064 or gvg:HMPREF0421_20065 or nac:AQV86_03005 or gvh:HMPREF9231_1345.

Steroid hormone biosynthesis
- Estrone 3-sulfate + H2O => Estrone + Sulfate + H+ in the cytosol. Estrone 3-sulfate sulfohydrolase (EC 3.1.6.1, 3.1.6.2), encoded by vir:X953_15095.

phenazine-1-carboxylate biosynthesis
- L-Glutamine + Chorismate <=> 2-amino-2-deoxyisochorismic acid + L-Glutamate in the cytosol. (2S)-2-Amino-4-Deoxychorismate:L-Glutamate Aminotransferase (EC 2.6.1.86), encoded by mste:MSTE_00260.

cyanate degradation
- H2CO3 + H+ <=> H2O + CO2 in the cytosol. Carbonic acid hydro-lyase (EC 4.2.1.1), encoded by gvh:HMPREF9231_0030 or cyp:PCC8801_0975.

Biosynthesis of ansamycins
- Aminofructose 6-phosphate + ribose-5-phosphate <=> Iminoerythrose 4-phosphate + Sedoheptulose7-phosphate in the cytosol. 1-deoxy-1-imino-D-erythrose 4-phosphate synthase (EC 2.2.1.1), encoded by gvh:HMPREF9231_0780 or apv:Apar_0129.

Inositol phosphate metabolism
- Inositol 1-phosphate + H2O => L-Inositol + Phosphate in the cytosol. 1D-myo-Inositol 1-phosphate phosphohydrolase (EC 3.1.3.25), encoded by gvg:HMPREF0421_20796.
- Inositol 4-phosphate + H2O => Phosphate + L-Inositol in the cytosol. 1D-myo-Inositol 4-phosphate phosphohydrolase (EC 3.1.3.25), encoded by gvg:HMPREF0421_20796.

molybdenum cofactor biosynthesis
- Molybdopterin + ATP <=> 5'-O-{[({[(5aR,8R,9aR)-2-amino-4-oxo-6-sulfanyl-7-sulfido-3,5,5a,8,9a,10-hexahydro-4H-pyrano[3,2-g]pteridin-8-yl]methoxy}phosphinato)oxy]phosphinato}adenosine + PPi in the cytosol. ATP:molybdopterin adenylyltransferase (EC 2.7.7.75), encoded by bbay:A4V04_07180.
- Molybdate + 5'-O-{[({[(5aR,8R,9aR)-2-amino-4-oxo-6-sulfanyl-7-sulfido-3,5,5a,8,9a,10-hexahydro-4H-pyrano[3,2-g]pteridin-8-yl]methoxy}phosphinato)oxy]phosphinato}adenosine + H+ <=> Mo-molybdopterin + H2O + AMP in the cytosol. Adenylyl-Molybdopterin:Molybdate Molybdate Transferase (Amp-Forming) (EC 2.10.1.1), encoded by aai:AARI_04680 or iva:Isova_2221 or lxl:KDY119_02433.

glycerol degradation V
- Phosphoenolpyruvate + Glycerone => Pyruvate + Glycerone-phosphate in the cytosol. Phosphoenolpyruvate:glycerone phosphotransferase (EC 2.7.1.121), encoded by labt:FIU93_29430.

Cyanoamino acid metabolism
- H2O + (R)-Prunasin <=> Mandelonitrile + ALPHA-D-GLUCOSE in the cytosol. (R)-Prunasin beta-D-glucohydrolase (EC 3.2.1.118), encoded by now:GBF35_11770 or noa:BKM31_32915.
- (R)-Prunasin + ALPHA-D-GLUCOSE <=> (R)-Amygdalin + H2O in the cytosol. amygdalin beta-glucosidase (EC 3.2.1.117), encoded by now:GBF35_11770 or noa:BKM31_32915.

Phenylpropanoid biosynthesis
- beta-D-Glucosyl-2-coumarinate + H2O <=> 2-Coumarinate + beta-D-Glucose in the cytosol. Beta-D-Glucosyl-2-Coumarinate Glucohydrolase (EC 3.2.1.21), encoded by now:GBF35_11770 or noa:BKM31_32915.

Histidine metabolism
- imidazole acetol-phosphate + L-Glutamate <=> L-histidinol-phosphate + 2-Oxoglutarate in the cytosol. 5-Amino-2-oxopentanoate:2-oxoglutarate aminotransferase (EC 2.6.1.9), encoded by gvg:HMPREF0421_21299.

enterobacterial common antigen biosynthesis
- UDP-N-acetylglucosamine + Undecaprenylphosphate <=> Undecaprenyl diphospho N-acetyl-glucosamine + UMP in the cytosol. Udp-N-Acetyl-D-Glucosamine:Undecaprenyl-Phosphate N-Acetyl-D-Glucosamine Phosphotransferase (EC 2.7.8.33), encoded by gvg:HMPREF0421_20944.

Styrene degradation
- Acrylamide + H2O => Acrylate + NH3 in the cytosol. Acrylamidase (EC 3.5.1.4), encoded by vei:Veis_0353 or lagg:B0E33_10030.

Tryptophan metabolism
- Indole-3-acetamide + H2O => Indoleacetate + NH3 in the cytosol. Indole Acetamide Hydrolase (EC 3.5.1.4), encoded by vei:Veis_0353 or lagg:B0E33_10030.
- Serotonin + Acetyl-CoA => N-Acetylserotonin + CoA + H+ in the cytosol. Acetyl-CoA:aralkylamine N-acetyltransferase (EC 2.3.1.87), encoded by sff:FOB90_08355.

D-Alanine metabolism
- L-Alanine <=> D-Alanine in the cytosol. ALAR (EC 5.1.1.1), encoded by rrs:RoseRS_2559 or coa:DR71_1499 or gvg:HMPREF0421_20911 or ain:Acin_1813.
- ATP + 2 D-Alanine => Ala-Ala + ADP + Phosphate + H+ in the cytosol. ALAALAr (EC 6.3.2.4), encoded by gvh:HMPREF9231_1243.

superpathway of seleno-compound metabolism
- O-Acetyl-L-serine + Selenide <=> Selenocysteine + Acetate in the cytosol. O3-Acetyl-L-serine acetate-lyase (adding hydrogen sulfide) (EC 2.5.1.47), encoded by gvh:HMPREF9231_0553 or pfla:Pflav_073950.

base-degraded thiamine salvage
- NH3 + Toxopyrimidine => (4-amino-2-methylpyrimidin-5-yl)methanaminium + H2O + H+ in the cytosol. 4-amino-5-aminomethyl-2-methylpyrimidine aminohydrolase (EC 3.5.99.2), encoded by gvh:HMPREF9231_0569.

Fatty acid elongation
- Palmitoyl-CoA + H2O => Palmitate + CoA + H+ in the cytosol. Palmitoyl-Coa Deacylase (EC 3.1.2.2, 3.1.2.22), encoded by sper:EW093_07135.
- Butyryl-CoA + Acetyl-CoA <=> 3-Oxohexanoyl-CoA + CoA in the cytosol. Acetyl-Coa C-Acyltransferase, Putative / 3-Ketoacyl-Coa Thiolase, Putative (EC 2.3.1.16, 2.3.1.9), encoded by gvg:HMPREF0421_21107.

lactose degradation II
- 3-Ketolactose + H2O <=> 3-Keto-beta-D-galactose + beta-D-Glucose in the cytosol. 3-Ketolactose Hydrolase (EC 3.2.1.23), encoded by lrs:PX52LOC_03356 or gvh:HMPREF9231_1385 or nao:Y958_30200 or alus:STSP2_02529.

Chlorocyclohexane and chlorobenzene degradation
- Chloroacetic acid + H2O <=> Cl- + H+ + Glycolate in the cytosol. Chloroacetic acid halidohydrolase (EC 3.8.1.2, 3.8.1.3), encoded by gvg:HMPREF0421_20683.

Fatty Acid Degradation
- 2 Acetyl-CoA <=> Acetoacetyl-CoA + CoA in the cytosol. Acetyl-Coa C-Acyltransferase, Putative / 3-Ketoacyl-Coa Thiolase, Putative (EC 2.3.1.9), encoded by gvg:HMPREF0421_21107.
- 1-Alcohol + NAD <=> RCHO + NADH + H+ in the cytosol. primary_alcohol:NAD+ oxidoreductase (EC 1.1.1.1, 1.1.1.71), encoded by gvg:HMPREF0421_20841 or gvg:HMPREF0421_21285.

Biotin metabolism
- BIOT + ATP => Biotinyl-5-AMP + PPi in the cytosol. Biotin:CoA ligase (AMP-forming) (EC 6.2.1.11, 6.3.4.10, 6.3.4.11), encoded by gvh:HMPREF9231_1192 or dga:DEGR_01000.
- Apo-[carboxylase] + Biotinyl-5-AMP <=> AMP + 2 H+ + Holo-[carboxylase] in the cytosol. Biotinyl-5'-AMP:apo-[carboxylase] ligase (AMP-forming) (EC 6.3.4.10, 6.3.4.11, 6.3.4.15), encoded by gvh:HMPREF9231_1192 or dga:DEGR_01000.

Chloroalkane and chloroalkene degradation
- cis-3-Chloro-2-propene-1-ol + NAD <=> cis-3-Chloroallyl aldehyde + NADH + H+ in the cytosol. cis-3-Chloro-2-propene-1-ol:NAD+ oxidoreductase (EC 1.1.1.1), encoded by gvg:HMPREF0421_20841 or gvg:HMPREF0421_21285.
- Ethyne + H2O + ATP + H+ + Reducedferredoxin <=> Ethylene + ADP + Phosphate + Oxidizedferredoxin in the cytosol. Reduced Ferredoxin:Acetylene Oxidoreductase (Atp-Hydrolysing) (EC 1.18.6.1), encoded by cyp:PCC8801_1785.

Naphthalene degradation
- (2-Naphthyl)methanol + NAD <=> 2-Naphthaldehyde + NADH + H+ in the cytosol. Alcohol:Nad+ Oxidoreductase (EC 1.1.1.1), encoded by gvg:HMPREF0421_20841 or gvg:HMPREF0421_21285.
- 1-Naphthalenemethanol + NAD <=> 1-Naphthaldehyde + NADH + H+ in the cytosol. 1-Hydroxymethylnaphthalene:Nad+ Oxidoreductase (EC 1.1.1.1), encoded by gvg:HMPREF0421_20841 or gvg:HMPREF0421_21285.

Retinol metabolism
- Retinol + NAD <=> Retinal + NADH + H+ in the cytosol. Retinol Dehydrogenase (EC 1.1.1.1, 1.1.1.105), encoded by gvg:HMPREF0421_20841.

S-methyl-5'-thioadenosine degradation III
- H2O + H+ + 5-Methylthioadenosine <=> 5'-Deoxy-5'-methylthioinosine + NH3 in the cytosol. S-Methyl-5'-Thioadenosine Amidohydrolase (EC 3.5.4.31), encoded by ddl:Desdi_2652.

ribose phosphorylation
- Ribose <=> beta-D-Ribofuranose in the cytosol. D-Ribose Pyranase (EC 5.-.-.-, 5.4.99.-, 5.4.99.62), encoded by gvg:HMPREF0421_20201.

Ascorbate and aldarate metabolism
- L-Ascorbate + Protein N-pros-phosphohistidine <=> L-Ascorbate 6-phosphate + Protein histidine in the cytosol. rxn07486 (EC 2.7.1.69), encoded by gvh:HMPREF9231_0676.

Butanoate metabolism
- Butanal + NAD + CoA <=> NADH + H+ + Butyryl-CoA in the cytosol. butanal dehydrogenase (EC 1.2.1.10, 1.2.1.57, 1.2.1.87), encoded by gvg:HMPREF0421_21285.
- 4-Oxobutanoate + NADH + H+ <=> 4-Hydroxybutanoate + NAD in the cytosol. 4-Hydroxybutanoate:NAD+ oxidoreductase (EC 1.1.1.61, 1.2.1.16), encoded by gvg:HMPREF0421_21009.

Butirosin and neomycin biosynthesis
- NADPH + FMN + H+ <=> FMNH2 + NADP in the cytosol. FMN reductase (EC 1.5.1.-, 1.5.1.29, 1.5.1.38), encoded by gvh:HMPREF9231_0112.

Sulfur metabolism
- Alkanesulfonate + O2 + FMNH2 <=> H2O + FMN + Sulfite + RCHO in the cytosol. alkanesulfonate, reduced-FMN:oxygen oxidoreductase (EC 1.14.14.5), encoded by pam:PANA_1376.

Synthesis and degradation of ketone bodies
- H2O + Acetyl-CoA + Acetoacetyl-CoA => CoA + H+ + HMG-CoA in the cytosol. Hydroxymethylglutaryl Coa Synthase, Mitochondrial (EC 2.3.3.10, 4.1.3.5), encoded by gvg:HMPREF0421_21109.

Glutathione metabolism
- R-S-Cysteinylglycine + H2O <=> R-S-Alanine + Glycine in the cytosol. Cytosol Aminopeptidase (EC 3.4.11.1, 3.4.11.2, 3.4.11.23), encoded by gvg:HMPREF0421_21190.
- Cys-Gly + H2O <=> Glycine + L-Cysteine in the cytosol. L-cysteinylglycine dipeptidase (EC 3.4.11.1, 3.4.11.2, 3.4.11.23), encoded by gvg:HMPREF0421_21190.

Limonene and pinene degradation
- (4S,7R)-4-Isopropenyl-7-methyl-2-oxo-oxepanone + H2O => (3S)-6-Hydroxy-3-isopropenyl-heptanoate + H+ in the cytosol. 4-isopropenyl-7-methyloxepan-2-one lactonohydrolase (EC 3.1.1.83), encoded by lmoi:VV02_08280.

Caprolactam degradation
- 2-Oxepanone + H2O => 6-Hydroxyhexanoate + H+ in the cytosol. epsilon-Caprolactone lactonohydrolase (EC 3.1.1.-, 3.1.1.17), encoded by lmoi:VV02_08280.

assimilatory sulfate reduction II
- 6 Oxidized-ferredoxins + 3 H2O + H2S <=> 6 Reduced-ferredoxins + 6 H+ + Sulfite in the cytosol. SULFITE-REDUCTASE-FERREDOXIN-RXN (EC 1.8.7.1), no gene assigned.

L-methionine biosynthesis IV (archaea)
- 3 H+ + H2S + L-Aspartate4-semialdehyde + 2 Reduced-ferredoxins <=> H2O + Homocysteine + 2 Oxidized-ferredoxins in the cytosol. rxn41427_c (EC 2.8.1.m), no gene assigned.

pyoverdine I biosynthesis
- L-Lysine + L-2,4-Diaminobutyrate + 2 N5-formyl-N5-hydroxy-L-ornithine + 11 ATP + L-Glutamate + L-Arginine + 2 L-Serine + L-Tyrosine + 2 L-Threonine <=> ferribactin + H2O + 11 PPi + 11 AMP + 22 H+ in the cytosol. rxn42091_c, no gene assigned.
- 2 N5-formyl-N5-hydroxy-L-ornithine + L-Glutamate + L-Lysine + L-Arginine + 2 L-Serine + L-Tyrosine + 2 L-Threonine + L-2,4-Diaminobutyrate <=> ferribactin + 12 H2O in the cytosol. RXN-11126, no gene assigned.

archaetidylserine and archaetidylethanolamine biosynthesis
- 8 NAD(P)+ + (2S)-2,3-bis{[(3R,7R,11R)-3,7,11,15-tetramethylhexadecyl]oxy}propyl phosphate <=> 2,3-Bis-O-(geranylgeranyl)glycerol 1-phosphate + 8 NADH-P-OR-NOP + 8 H+ in the cytosol. rxn46348_c (EC 1.3.1.101), no gene assigned.
- 16 Oxidized-ferredoxins + (2S)-2,3-bis{[(3R,7R,11R)-3,7,11,15-tetramethylhexadecyl]oxy}propyl phosphate <=> 16 H+ + 2,3-Bis-O-(geranylgeranyl)glycerol 1-phosphate + 16 Reduced-ferredoxins in the cytosol. rxn45744_c, no gene assigned.

Carotenoid biosynthesis
- 3 FADH2 + 4,4'-Diaponeurosporene => Dehydrosqualene + 3 FAD in the cytosol. 4,4'-Diapophytoene:Fad Oxidoreductase (EC 1.3.8.o), no gene assigned.
- Dehydrosqualene => 4,4'-Diaponeurosporene + 6 H+ in the cytosol. 4,4'-Diapophytoene:Fad Oxidoreductase (EC 1.3.8.2), no gene assigned.

hypotaurine degradation
- Pyruvate + Hypotaurine <=> 2-sulfinoacetaldehyde + L-Alanine in the cytosol. rxn42436_c (EC 2.6.1.77), no gene assigned.
- 2-sulfinoacetaldehyde + H2O <=> Acetaldehyde + Sulfite in the cytosol. rxn44232_c, no gene assigned.

superpathway of ergosterol biosynthesis I
- 2 Farnesyldiphosphate + NADH-P-OR-NOP <=> 2 PPi + H+ + Supraene + NAD(P)+ in the cytosol. squalene synthase (EC 2.5.1.21), no gene assigned.

poly(ribitol phosphate) wall teichoic acid biosynthesis I (B. subtilis)
- Undecaprenyl diphospho N-acetyl-glucosamine + UDP-N-acetyl-D-mannosamine <=> N-Acetyl-beta-D-mannosaminyl-1,4-N-acetyl-D- glucosaminyldiphosphoundecaprenol + UDP in the cytosol. Udp-N-Acetyl-D-Mannosamine:N-Acetyl-Beta-D-Glucosaminyldiphosphoundecaprenol Beta-1,4-N-Acetylmannosaminyltransferase (EC 2.4.1.187), no gene assigned.

fructoselysine and psicoselysine degradation
- fructoselysine + ATP <=> Fructoselysine 6-phosphate + ADP + H+ in the cytosol. rxn11510 (EC 2.7.1.-, 2.7.1.218), no gene assigned.

cellulose degradation I (cellulosome)
- 3 H2O + Cellotetraose <=> 4 D-Glucose in the cytosol. rxn46555_c, no gene assigned.

indole-3-acetate degradation
- O2 + 3 H+ + Anthranilate + NADH-P-OR-NOP <=> CO2 + NH3 + Catechol + NAD(P)+ in the cytosol. Anthranilate Hydroxylase (EC 1.14.12.1), no gene assigned.

iron reduction and absorption
- 2 Fe2+ [extracellular] <=> 2 Fe2+ [cytosol]. RXN-9458.ce, no gene assigned.

1,3-propanediol biosynthesis (engineered)
- D-Glucose [extracellular] + H+ [extracellular] <=> D-Glucose [cytosol] + H+ [cytosol]. D-glucose transport in via proton symport, no gene assigned.

hydrogen production I
- NAD + 2 H2 + 2 Oxidized-ferredoxins <=> NADH + 3 H+ + 2 Reduced-ferredoxins in the cytosol. bifurcating [FeFe] hydrogenase (EC 1.12.1.4), no gene assigned.